One subsystem of modelSCE_hLF (edkerk/pcSecYeastSpecies), a genome-scale metabolic model of Saccharomyces cerevisiae S288C: 9745 reactions and 290 genes (part 43 of 43).
The model file names no subsystems; reactions are grouped by the subsystem or pathway that their identifiers have in BiGG, VMH, KEGG or MetaCyc, so a group may be only a fragment of its pathway.

- phosphatidyl-L-serine (1-18:0, 2-18:1) [endoplasmic reticulum membrane] => phosphatidyl-L-serine (1-18:0, 2-18:1) [Golgi membrane]. phosphatidyl-L-serine (1-18:0, 2-18:1) transport, ER membrane-Golgi membrane, encoded by NEO1 [YIL048W].
- phosphatidyl-L-serine (1-18:0, 2-18:1) [Golgi membrane] => phosphatidyl-L-serine (1-18:0, 2-18:1) [endoplasmic reticulum membrane]. phosphatidyl-L-serine (1-18:0, 2-18:1) transport, ER membrane-Golgi membrane, encoded by NEO1 [YIL048W].
- phosphatidyl-L-serine (1-18:0, 2-18:1) [endoplasmic reticulum membrane] => phosphatidyl-L-serine (1-18:0, 2-18:1) [Golgi membrane]. phosphatidyl-L-serine (1-18:0, 2-18:1) transport, ER membrane-Golgi membrane, encoded by DNF3 [YMR162C].
- phosphatidyl-L-serine (1-18:0, 2-18:1) [Golgi membrane] => phosphatidyl-L-serine (1-18:0, 2-18:1) [endoplasmic reticulum membrane]. phosphatidyl-L-serine (1-18:0, 2-18:1) transport, ER membrane-Golgi membrane, encoded by DNF3 [YMR162C].
- phosphatidyl-L-serine (1-18:0, 2-18:1) [endoplasmic reticulum membrane] <=> phosphatidyl-L-serine (1-18:0, 2-18:1) [vacuolar membrane]. phosphatidyl-L-serine (1-18:0, 2-18:1) transport, ER membrane-vacuolar membrane, no gene assigned.
- phosphatidyl-L-serine (1-18:0, 2-18:1) [endoplasmic reticulum membrane] => phosphatidyl-L-serine (1-18:0, 2-18:1) [cell envelope]. phosphatidyl-L-serine (1-18:0, 2-18:1) transport, ER membrane-cell envelope, encoded by NEO1 [YIL048W].
- phosphatidyl-L-serine (1-18:0, 2-18:1) [cell envelope] => phosphatidyl-L-serine (1-18:0, 2-18:1) [endoplasmic reticulum membrane]. phosphatidyl-L-serine (1-18:0, 2-18:1) transport, ER membrane-cell envelope, encoded by NEO1 [YIL048W].
- phosphatidyl-L-serine (1-18:0, 2-18:1) [endoplasmic reticulum membrane] => 0.284483 C18:0 chain [cytoplasm] + 0.282467 C18:1 chain [cytoplasm] + 0.790072 phosphatidyl-L-serine backbone [endoplasmic reticulum membrane]. phosphatidyl-L-serine (1-18:0, 2-18:1) [endoplasmic reticulum membrane] SLIME rxn, no gene assigned.
- phosphatidyl-L-serine (1-18:1, 2-18:1) [endoplasmic reticulum membrane] => phosphatidyl-L-serine (1-18:1, 2-18:1) [Golgi membrane]. phosphatidyl-L-serine (1-18:1, 2-18:1) transport, ER membrane-Golgi membrane, encoded by NEO1 [YIL048W].
- phosphatidyl-L-serine (1-18:1, 2-18:1) [Golgi membrane] => phosphatidyl-L-serine (1-18:1, 2-18:1) [endoplasmic reticulum membrane]. phosphatidyl-L-serine (1-18:1, 2-18:1) transport, ER membrane-Golgi membrane, encoded by NEO1 [YIL048W].
- phosphatidyl-L-serine (1-18:1, 2-18:1) [endoplasmic reticulum membrane] => phosphatidyl-L-serine (1-18:1, 2-18:1) [Golgi membrane]. phosphatidyl-L-serine (1-18:1, 2-18:1) transport, ER membrane-Golgi membrane, encoded by DNF3 [YMR162C].
- phosphatidyl-L-serine (1-18:1, 2-18:1) [Golgi membrane] => phosphatidyl-L-serine (1-18:1, 2-18:1) [endoplasmic reticulum membrane]. phosphatidyl-L-serine (1-18:1, 2-18:1) transport, ER membrane-Golgi membrane, encoded by DNF3 [YMR162C].
- phosphatidyl-L-serine (1-18:1, 2-18:1) [endoplasmic reticulum membrane] <=> phosphatidyl-L-serine (1-18:1, 2-18:1) [vacuolar membrane]. phosphatidyl-L-serine (1-18:1, 2-18:1) transport, ER membrane-vacuolar membrane, no gene assigned.
- phosphatidyl-L-serine (1-18:1, 2-18:1) [endoplasmic reticulum membrane] => phosphatidyl-L-serine (1-18:1, 2-18:1) [cell envelope]. phosphatidyl-L-serine (1-18:1, 2-18:1) transport, ER membrane-cell envelope, encoded by NEO1 [YIL048W].
- phosphatidyl-L-serine (1-18:1, 2-18:1) [cell envelope] => phosphatidyl-L-serine (1-18:1, 2-18:1) [endoplasmic reticulum membrane]. phosphatidyl-L-serine (1-18:1, 2-18:1) transport, ER membrane-cell envelope, encoded by NEO1 [YIL048W].
- phosphatidyl-L-serine (1-18:1, 2-18:1) [endoplasmic reticulum membrane] => 0.564934 C18:1 chain [cytoplasm] + 0.788056 phosphatidyl-L-serine backbone [endoplasmic reticulum membrane]. phosphatidyl-L-serine (1-18:1, 2-18:1) [endoplasmic reticulum membrane] SLIME rxn, no gene assigned.
- cholesterol [endoplasmic reticulum] => cholesterol [endoplasmic reticulum membrane]. Probable ATP-dependent permease, encoded by ADP1 [YCR011C].
- cholesterol [endoplasmic reticulum membrane] => cholesterol [endoplasmic reticulum]. Probable ATP-dependent permease, encoded by ADP1 [YCR011C].
- H2O [cytoplasm] + ATP [cytoplasm] + Mn(2+) [cytoplasm] => H+ [cytoplasm] + phosphate [cytoplasm] + ADP [cytoplasm] + Mn(2+) [endoplasmic reticulum]. Manganese-transporting ATPase 1 (EC 3.6.3.-), encoded by SPF1 [YEL031W].
- H+ [cytoplasm] + phosphate [cytoplasm] + ADP [cytoplasm] + Mn(2+) [endoplasmic reticulum] => H2O [cytoplasm] + ATP [cytoplasm] + Mn(2+) [cytoplasm]. Manganese-transporting ATPase 1 (EC 3.6.3.-), encoded by SPF1 [YEL031W].
- H+ [cytoplasm] + Mn(2+) [cytoplasm] => H+ [extracellular] + Mn(2+) [extracellular]. Mn(2+) transport, encoded by HIP1 [YGR191W].
- H+ [extracellular] + Mn(2+) [extracellular] => H+ [cytoplasm] + Mn(2+) [cytoplasm]. Mn(2+) transport, encoded by HIP1 [YGR191W].
- Zn(2+) [cytoplasm] => Zn(2+) [endoplasmic reticulum]. Zinc transporter YKE4, encoded by YKE4 [YIL023C].
- Zn(2+) [endoplasmic reticulum] => Zn(2+) [cytoplasm]. Zinc transporter YKE4, encoded by YKE4 [YIL023C].
- H+ [cytoplasm] + Zn(2+) [cytoplasm] => H+ [extracellular] + Zn(2+) [extracellular]. Zn(2+) transport, encoded by ZRT1 [YGL255W].
- H+ [extracellular] + Zn(2+) [extracellular] => H+ [cytoplasm] + Zn(2+) [cytoplasm]. Zn(2+) transport, encoded by ZRT1 [YGL255W].
- H+ [cytoplasm] + Zn(2+) [cytoplasm] => H+ [extracellular] + Zn(2+) [extracellular]. Zn(2+) transport, encoded by ZRT2 [YLR130C].
- H+ [extracellular] + Zn(2+) [extracellular] => H+ [cytoplasm] + Zn(2+) [cytoplasm]. Zn(2+) transport, encoded by ZRT2 [YLR130C].
- Zn(2+) [mitochondrion] => Zn(2+) [vacuole]. Zinc transporter YKE4, encoded by ZRC1 [YMR243C].
- Zn(2+) [vacuole] => Zn(2+) [mitochondrion]. Zinc transporter YKE4, encoded by ZRC1 [YMR243C].
- Zn(2+) [mitochondrion] => Zn(2+) [vacuole]. Zinc transporter YKE4, encoded by COT1 [YOR316C].
- Zn(2+) [vacuole] => Zn(2+) [mitochondrion]. Zinc transporter YKE4, encoded by COT1 [YOR316C].
- H2O [cytoplasm] + ATP [cytoplasm] + sterols [extracellular] => H+ [cytoplasm] + phosphate [cytoplasm] + ADP [cytoplasm] + sterols [cytoplasm]. Broad-range acid phosphatase DET1 (EC 3.1.3.-) (Decreased ergosterol transport protein 1), encoded by DET1 [YDR051C].
- H+ [cytoplasm] + phosphate [cytoplasm] + ADP [cytoplasm] + sterols [cytoplasm] => H2O [cytoplasm] + ATP [cytoplasm] + sterols [extracellular]. Broad-range acid phosphatase DET1 (EC 3.1.3.-) (Decreased ergosterol transport protein 1), encoded by DET1 [YDR051C].
- H2O [cytoplasm] + ATP [cytoplasm] + sterols [extracellular] => H+ [cytoplasm] + phosphate [cytoplasm] + ADP [cytoplasm] + sterols [cytoplasm]. Broad-range acid phosphatase DET1 (EC 3.1.3.-) (Decreased ergosterol transport protein 1), encoded by YOL075C.
- H+ [cytoplasm] + phosphate [cytoplasm] + ADP [cytoplasm] + sterols [cytoplasm] => H2O [cytoplasm] + ATP [cytoplasm] + sterols [extracellular]. Broad-range acid phosphatase DET1 (EC 3.1.3.-) (Decreased ergosterol transport protein 1), encoded by YOL075C.
- H2O [vacuole] + Ca(2+) [cytoplasm] + ATP [vacuole] => H+ [vacuole] + phosphate [vacuole] + Ca(2+) [vacuole] + ADP [vacuole]. Calcium-transporting ATPase 2 (EC 3.6.3.8) (Vacuolar Ca(2+)-ATPase), encoded by PMC1 [YGL006W].
- H2O [Golgi] + Ca(2+) [cytoplasm] + ATP [Golgi] => H+ [Golgi] + phosphate [Golgi] + Ca(2+) [Golgi] + ADP [Golgi]. Calcium-transporting ATPase 2 (EC 3.6.3.8) (Golgi Ca(2+)-ATPase), encoded by PMR1 [YGL167C].
- Mg(2+) [cytoplasm] => Mg(2+) [mitochondrion]. Magnesium transporter MRS2, mitochondrial (RNA-splicing protein MRS2), encoded by MRS2 [YOR334W].
- Mg(2+) [mitochondrion] => Mg(2+) [cytoplasm]. Magnesium transporter MRS2, mitochondrial (RNA-splicing protein MRS2), encoded by MRS2 [YOR334W].
- Mg(2+) [cytoplasm] => Mg(2+) [mitochondrion]. Magnesium transporter MRS2, mitochondrial (RNA-splicing protein MRS2), encoded by MFM1 [YPL060W].
- Mg(2+) [mitochondrion] => Mg(2+) [cytoplasm]. Magnesium transporter MRS2, mitochondrial (RNA-splicing protein MRS2), encoded by MFM1 [YPL060W].
- H+ [cytoplasm] + Mg(2+) [cytoplasm] => H+ [extracellular] + Mg(2+) [extracellular]. Mg(2+) transport, encoded by HIP1 [YGR191W].
- H+ [extracellular] + Mg(2+) [extracellular] => H+ [cytoplasm] + Mg(2+) [cytoplasm]. Mg(2+) transport, encoded by HIP1 [YGR191W].
- H+ [cytoplasm] + Mg(2+) [cytoplasm] => H+ [extracellular] + Mg(2+) [extracellular]. Mg(2+) transport, encoded by ALR1 [YOL130W].
- H+ [extracellular] + Mg(2+) [extracellular] => H+ [cytoplasm] + Mg(2+) [cytoplasm]. Mg(2+) transport, encoded by ALR1 [YOL130W].
- H2O [cytoplasm] + ATP [cytoplasm] + Cu2(+) [cytoplasm] => H+ [cytoplasm] + phosphate [cytoplasm] + ADP [cytoplasm] + Cu2(+) [Golgi]. Copper-transporting ATPase (EC 3.6.3.54) (Cu(2+)-ATPase), encoded by CCC2 [YDR270W].
- H2O [mitochondrion] + ATP [mitochondrion] + porphyrin [mitochondrion] => H+ [mitochondrion] + phosphate [mitochondrion] + ADP [mitochondrion] + porphyrin [cytoplasm]. Iron-sulfur clusters transporter ATM1, mitochondrial, encoded by ATM1 [YMR301C].
- H+ [mitochondrion] + phosphate [mitochondrion] + ADP [mitochondrion] + porphyrin [cytoplasm] => H2O [mitochondrion] + ATP [mitochondrion] + porphyrin [mitochondrion]. Iron-sulfur clusters transporter ATM1, mitochondrial, encoded by ATM1 [YMR301C].
- H+ [extracellular] + Gly-Met [extracellular] => H+ [cytoplasm] + Gly-Met [cytoplasm]. Gly-Met transport via proton symport, encoded by DAL5 [YJR152W].
- H+ [cytoplasm] + Gly-Met [cytoplasm] => H+ [extracellular] + Gly-Met [extracellular]. Gly-Met transport via proton symport, encoded by DAL5 [YJR152W].
- H+ [extracellular] + Gly-Met [extracellular] => H+ [cytoplasm] + Gly-Met [cytoplasm]. Gly-Met transport via proton symport, encoded by PTR2 [YKR093W].
- H+ [cytoplasm] + Gly-Met [cytoplasm] => H+ [extracellular] + Gly-Met [extracellular]. Gly-Met transport via proton symport, encoded by PTR2 [YKR093W].
- H+ [cytoplasm] + Gly-Met [cytoplasm] <=> H+ [vacuole] + Gly-Met [vacuole]. Gly-Met transport via proton symport, no gene assigned.
- H+ [extracellular] + Ala-Asp [extracellular] => H+ [cytoplasm] + Ala-Asp [cytoplasm]. ala-L-asp-L transport via proton symport, encoded by DAL5 [YJR152W].
- H+ [cytoplasm] + Ala-Asp [cytoplasm] => H+ [extracellular] + Ala-Asp [extracellular]. ala-L-asp-L transport via proton symport, encoded by DAL5 [YJR152W].
- H+ [extracellular] + Ala-Asp [extracellular] => H+ [cytoplasm] + Ala-Asp [cytoplasm]. ala-L-asp-L transport via proton symport, encoded by PTR2 [YKR093W].
- H+ [cytoplasm] + Ala-Asp [cytoplasm] => H+ [extracellular] + Ala-Asp [extracellular]. ala-L-asp-L transport via proton symport, encoded by PTR2 [YKR093W].
- H+ [cytoplasm] + Ala-Asp [cytoplasm] <=> H+ [vacuole] + Ala-Asp [vacuole]. ala-L-asp-L transport via proton symport, no gene assigned.
- D-tagatose [extracellular] => D-tagatose [cytoplasm]. D-tagatose uptake via diffusion, encoded by HXT8 [YJL214W].
- D-tagatose [cytoplasm] => D-tagatose [extracellular]. D-tagatose uptake via diffusion, encoded by HXT8 [YJL214W].
- D-tagatose [extracellular] => D-tagatose [cytoplasm]. D-tagatose uptake via diffusion, encoded by HXT9 [YJL219W].
- D-tagatose [cytoplasm] => D-tagatose [extracellular]. D-tagatose uptake via diffusion, encoded by HXT9 [YJL219W].
- D-tagatose [extracellular] => D-tagatose [cytoplasm]. D-tagatose uptake via diffusion, encoded by HXT16 [YJR158W].
- D-tagatose [cytoplasm] => D-tagatose [extracellular]. D-tagatose uptake via diffusion, encoded by HXT16 [YJR158W].
- D-tagatose [extracellular] => D-tagatose [cytoplasm]. D-tagatose uptake via diffusion, encoded by HXT2 [YMR011W].
- D-tagatose [cytoplasm] => D-tagatose [extracellular]. D-tagatose uptake via diffusion, encoded by HXT2 [YMR011W].
- D-tagatose [extracellular] => D-tagatose [cytoplasm]. D-tagatose uptake via diffusion, encoded by HXT17 [YNR072W].
- D-tagatose [cytoplasm] => D-tagatose [extracellular]. D-tagatose uptake via diffusion, encoded by HXT17 [YNR072W].
- D-tagatose [extracellular] => D-tagatose [cytoplasm]. D-tagatose uptake via diffusion, encoded by HXT11 [YOL156W].
- D-tagatose [cytoplasm] => D-tagatose [extracellular]. D-tagatose uptake via diffusion, encoded by HXT11 [YOL156W].
- D-tagatose [extracellular] => D-tagatose [cytoplasm]. D-tagatose uptake via diffusion, encoded by HXT15 [YDL245C].
- D-tagatose [cytoplasm] => D-tagatose [extracellular]. D-tagatose uptake via diffusion, encoded by HXT15 [YDL245C].
- D-tagatose [extracellular] => D-tagatose [cytoplasm]. D-tagatose uptake via diffusion, encoded by HXT7 [YDR342C].
- D-tagatose [cytoplasm] => D-tagatose [extracellular]. D-tagatose uptake via diffusion, encoded by HXT7 [YDR342C].
- D-tagatose [extracellular] => D-tagatose [cytoplasm]. D-tagatose uptake via diffusion, encoded by HXT6 [YDR343C].
- D-tagatose [cytoplasm] => D-tagatose [extracellular]. D-tagatose uptake via diffusion, encoded by HXT6 [YDR343C].
- D-tagatose [extracellular] => D-tagatose [cytoplasm]. D-tagatose uptake via diffusion, encoded by HXT3 [YDR345C].
- D-tagatose [cytoplasm] => D-tagatose [extracellular]. D-tagatose uptake via diffusion, encoded by HXT3 [YDR345C].
- D-tagatose [extracellular] => D-tagatose [cytoplasm]. D-tagatose uptake via diffusion, encoded by HXT13 [YEL069C].
- D-tagatose [cytoplasm] => D-tagatose [extracellular]. D-tagatose uptake via diffusion, encoded by HXT13 [YEL069C].
- D-tagatose [extracellular] => D-tagatose [cytoplasm]. D-tagatose uptake via diffusion, encoded by HXT10 [YFL011W].
- D-tagatose [cytoplasm] => D-tagatose [extracellular]. D-tagatose uptake via diffusion, encoded by HXT10 [YFL011W].
- D-tagatose [extracellular] => D-tagatose [cytoplasm]. D-tagatose uptake via diffusion, encoded by HXT4 [YHR092C].
- D-tagatose [cytoplasm] => D-tagatose [extracellular]. D-tagatose uptake via diffusion, encoded by HXT4 [YHR092C].
- D-tagatose [extracellular] => D-tagatose [cytoplasm]. D-tagatose uptake via diffusion, encoded by HXT1 [YHR094C].
- D-tagatose [cytoplasm] => D-tagatose [extracellular]. D-tagatose uptake via diffusion, encoded by HXT1 [YHR094C].
- D-tagatose [extracellular] => D-tagatose [cytoplasm]. D-tagatose uptake via diffusion, encoded by HXT5 [YHR096C].
- D-tagatose [cytoplasm] => D-tagatose [extracellular]. D-tagatose uptake via diffusion, encoded by HXT5 [YHR096C].
- H+ [extracellular] + Ala-Gln [extracellular] => H+ [cytoplasm] + Ala-Gln [cytoplasm]. Ala-Gln transport via proton symport, encoded by DAL5 [YJR152W].
- H+ [cytoplasm] + Ala-Gln [cytoplasm] => H+ [extracellular] + Ala-Gln [extracellular]. Ala-Gln transport via proton symport, encoded by DAL5 [YJR152W].
- H+ [extracellular] + Ala-Gln [extracellular] => H+ [cytoplasm] + Ala-Gln [cytoplasm]. Ala-Gln transport via proton symport, encoded by PTR2 [YKR093W].
- H+ [cytoplasm] + Ala-Gln [cytoplasm] => H+ [extracellular] + Ala-Gln [extracellular]. Ala-Gln transport via proton symport, encoded by PTR2 [YKR093W].
- H+ [cytoplasm] + Ala-Gln [cytoplasm] <=> H+ [vacuole] + Ala-Gln [vacuole]. Ala-Gln transport via proton symport, no gene assigned.
- H+ [cytoplasm] + Ala-Glu [cytoplasm] <=> H+ [vacuole] + Ala-Glu [vacuole]. L-alanyl-L-glutamate transport in via proton symport, no gene assigned.
- H+ [cytoplasm] + Ala-Thr [cytoplasm] <=> H+ [vacuole] + Ala-Thr [vacuole]. Ala-Thr transport via proton symport, no gene assigned.
- H+ [extracellular] + Ala-Thr [extracellular] => H+ [cytoplasm] + Ala-Thr [cytoplasm]. Ala-Thr transport via proton symport (extracellular to cytosol), encoded by DAL5 [YJR152W].
- H+ [cytoplasm] + Ala-Thr [cytoplasm] => H+ [extracellular] + Ala-Thr [extracellular]. Ala-Thr transport via proton symport (extracellular to cytosol), encoded by DAL5 [YJR152W].
- H+ [extracellular] + Ala-Thr [extracellular] => H+ [cytoplasm] + Ala-Thr [cytoplasm]. Ala-Thr transport via proton symport (extracellular to cytosol), encoded by PTR2 [YKR093W].
- H+ [cytoplasm] + Ala-Thr [cytoplasm] => H+ [extracellular] + Ala-Thr [extracellular]. Ala-Thr transport via proton symport (extracellular to cytosol), encoded by PTR2 [YKR093W].
- H+ [extracellular] + Gly-Asn [extracellular] => H+ [cytoplasm] + Gly-Asn [cytoplasm]. Gly-Asn transport via proton symport (extracellular to cytosol), encoded by DAL5 [YJR152W].
- H+ [cytoplasm] + Gly-Asn [cytoplasm] => H+ [extracellular] + Gly-Asn [extracellular]. Gly-Asn transport via proton symport (extracellular to cytosol), encoded by DAL5 [YJR152W].
- H+ [extracellular] + Gly-Asn [extracellular] => H+ [cytoplasm] + Gly-Asn [cytoplasm]. Gly-Asn transport via proton symport (extracellular to cytosol), encoded by PTR2 [YKR093W].
- H+ [cytoplasm] + Gly-Asn [cytoplasm] => H+ [extracellular] + Gly-Asn [extracellular]. Gly-Asn transport via proton symport (extracellular to cytosol), encoded by PTR2 [YKR093W].
- H+ [cytoplasm] + Gly-Asn [cytoplasm] <=> H+ [vacuole] + Gly-Asn [vacuole]. Gly-Asn transport via proton symport, no gene assigned.
- H+ [extracellular] + Ala-Glu [extracellular] => H+ [cytoplasm] + Ala-Glu [cytoplasm]. L-alanyl-L-glutamate transport in via proton symport, encoded by DAL5 [YJR152W].
- H+ [cytoplasm] + Ala-Glu [cytoplasm] => H+ [extracellular] + Ala-Glu [extracellular]. L-alanyl-L-glutamate transport in via proton symport, encoded by DAL5 [YJR152W].
- H+ [extracellular] + Ala-Glu [extracellular] => H+ [cytoplasm] + Ala-Glu [cytoplasm]. L-alanyl-L-glutamate transport in via proton symport, encoded by PTR2 [YKR093W].
- H+ [cytoplasm] + Ala-Glu [cytoplasm] => H+ [extracellular] + Ala-Glu [extracellular]. L-alanyl-L-glutamate transport in via proton symport, encoded by PTR2 [YKR093W].
- H+ [extracellular] + Gly-Gln [extracellular] => H+ [cytoplasm] + Gly-Gln [cytoplasm]. Gly-Gln transport via proton symport, encoded by DAL5 [YJR152W].
- H+ [cytoplasm] + Gly-Gln [cytoplasm] => H+ [extracellular] + Gly-Gln [extracellular]. Gly-Gln transport via proton symport, encoded by DAL5 [YJR152W].
- H+ [extracellular] + Gly-Gln [extracellular] => H+ [cytoplasm] + Gly-Gln [cytoplasm]. Gly-Gln transport via proton symport, encoded by PTR2 [YKR093W].
- H+ [cytoplasm] + Gly-Gln [cytoplasm] => H+ [extracellular] + Gly-Gln [extracellular]. Gly-Gln transport via proton symport, encoded by PTR2 [YKR093W].
- H+ [cytoplasm] + Gly-Gln [cytoplasm] <=> H+ [vacuole] + Gly-Gln [vacuole]. Gly-Gln transport via proton symport, no gene assigned.
- H+ [extracellular] + Ala-His [extracellular] => H+ [cytoplasm] + Ala-His [cytoplasm]. Ala-His transport via proton symport, encoded by DAL5 [YJR152W].
- H+ [cytoplasm] + Ala-His [cytoplasm] => H+ [extracellular] + Ala-His [extracellular]. Ala-His transport via proton symport, encoded by DAL5 [YJR152W].
- H+ [extracellular] + Ala-His [extracellular] => H+ [cytoplasm] + Ala-His [cytoplasm]. Ala-His transport via proton symport, encoded by PTR2 [YKR093W].
- H+ [cytoplasm] + Ala-His [cytoplasm] => H+ [extracellular] + Ala-His [extracellular]. Ala-His transport via proton symport, encoded by PTR2 [YKR093W].
- H+ [cytoplasm] + Ala-His [cytoplasm] <=> H+ [vacuole] + Ala-His [vacuole]. Ala-His transport via proton symport, no gene assigned.
- H+ [extracellular] + Gly-Glu [extracellular] => H+ [cytoplasm] + Gly-Glu [cytoplasm]. Gly-Glu transport via proton symport (extracellular to cytosol), encoded by DAL5 [YJR152W].
- H+ [cytoplasm] + Gly-Glu [cytoplasm] => H+ [extracellular] + Gly-Glu [extracellular]. Gly-Glu transport via proton symport (extracellular to cytosol), encoded by DAL5 [YJR152W].
- H+ [extracellular] + Gly-Glu [extracellular] => H+ [cytoplasm] + Gly-Glu [cytoplasm]. Gly-Glu transport via proton symport (extracellular to cytosol), encoded by PTR2 [YKR093W].
- H+ [cytoplasm] + Gly-Glu [cytoplasm] => H+ [extracellular] + Gly-Glu [extracellular]. Gly-Glu transport via proton symport (extracellular to cytosol), encoded by PTR2 [YKR093W].
- H+ [cytoplasm] + Gly-Glu [cytoplasm] <=> H+ [vacuole] + Gly-Glu [vacuole]. Gly-Glu transport via proton symport (cytosol to vacuole), no gene assigned.
- H+ [extracellular] + Met-Ala [extracellular] => H+ [cytoplasm] + Met-Ala [cytoplasm]. Met-Ala transport via proton symport (extracellular to cytosol), encoded by DAL5 [YJR152W].
- H+ [cytoplasm] + Met-Ala [cytoplasm] => H+ [extracellular] + Met-Ala [extracellular]. Met-Ala transport via proton symport (extracellular to cytosol), encoded by DAL5 [YJR152W].
- H+ [extracellular] + Met-Ala [extracellular] => H+ [cytoplasm] + Met-Ala [cytoplasm]. Met-Ala transport via proton symport (extracellular to cytosol), encoded by PTR2 [YKR093W].
- H+ [cytoplasm] + Met-Ala [cytoplasm] => H+ [extracellular] + Met-Ala [extracellular]. Met-Ala transport via proton symport (extracellular to cytosol), encoded by PTR2 [YKR093W].
- H+ [cytoplasm] + Met-Ala [cytoplasm] <=> H+ [vacuole] + Met-Ala [vacuole]. Met-Ala transport via proton symport (cytosol to vacuole), no gene assigned.
- H+ [extracellular] + O-phosphoethanolamine [extracellular] => H+ [cytoplasm] + O-phosphoethanolamine [cytoplasm]. O-Phosphoryl-Ethanolamine transport in via proton symport, encoded by DNF2 [YDR093W].
- H+ [cytoplasm] + O-phosphoethanolamine [cytoplasm] => H+ [extracellular] + O-phosphoethanolamine [extracellular]. O-Phosphoryl-Ethanolamine transport in via proton symport, encoded by DNF2 [YDR093W].
- H+ [cytoplasm] + O-phosphoethanolamine [cytoplasm] <=> H+ [endoplasmic reticulum] + O-phosphoethanolamine [endoplasmic reticulum]. O-phosphoethanolamine transport, no gene assigned.
- O-phosphoethanolamine [endoplasmic reticulum] => O-phosphoethanolamine [cytoplasm]. O-phosphoethanolamine transporting out er, no gene assigned.
- 2-deoxy-D-ribose [extracellular] => 2-deoxy-D-ribose [cytoplasm]. 2-deoxy-D-ribose transport, encoded by HXT7 [YDR342C].
- 2-deoxy-D-ribose [cytoplasm] => 2-deoxy-D-ribose [extracellular]. 2-deoxy-D-ribose transport, encoded by HXT7 [YDR342C].
- 2-deoxy-D-ribose [extracellular] => 2-deoxy-D-ribose [cytoplasm]. 2-deoxy-D-ribose transport, encoded by HXT4 [YHR092C].
- 2-deoxy-D-ribose [cytoplasm] => 2-deoxy-D-ribose [extracellular]. 2-deoxy-D-ribose transport, encoded by HXT4 [YHR092C].
- H+ [extracellular] + L-citrulline [extracellular] => H+ [cytoplasm] + L-citrulline [cytoplasm]. L-Citrulline transport in via proton symport, encoded by GAP1 [YKR039W].
- H+ [cytoplasm] + L-citrulline [cytoplasm] => H+ [extracellular] + L-citrulline [extracellular]. L-Citrulline transport in via proton symport, encoded by GAP1 [YKR039W].
- H+ [extracellular] + Ala-Leu [extracellular] => H+ [cytoplasm] + Ala-Leu [cytoplasm]. Ala-Leu transport via proton symport (extracellular to cytosol), encoded by DAL5 [YJR152W].
- H+ [cytoplasm] + Ala-Leu [cytoplasm] => H+ [extracellular] + Ala-Leu [extracellular]. Ala-Leu transport via proton symport (extracellular to cytosol), encoded by DAL5 [YJR152W].
- H+ [extracellular] + Ala-Leu [extracellular] => H+ [cytoplasm] + Ala-Leu [cytoplasm]. Ala-Leu transport via proton symport (extracellular to cytosol), encoded by PTR2 [YKR093W].
- H+ [cytoplasm] + Ala-Leu [cytoplasm] => H+ [extracellular] + Ala-Leu [extracellular]. Ala-Leu transport via proton symport (extracellular to cytosol), encoded by PTR2 [YKR093W].
- H+ [cytoplasm] + Ala-Leu [cytoplasm] <=> H+ [vacuole] + Ala-Leu [vacuole]. Ala-Leu transport via proton symport (cytosol to vacuole), no gene assigned.
- H+ [extracellular] + Ala-Gly [extracellular] => H+ [cytoplasm] + Ala-Gly [cytoplasm]. L-alanylglycine transport via proton antiport, encoded by DAL5 [YJR152W].
- H+ [cytoplasm] + Ala-Gly [cytoplasm] => H+ [extracellular] + Ala-Gly [extracellular]. L-alanylglycine transport via proton antiport, encoded by DAL5 [YJR152W].
- H+ [extracellular] + Ala-Gly [extracellular] => H+ [cytoplasm] + Ala-Gly [cytoplasm]. L-alanylglycine transport via proton antiport, encoded by PTR2 [YKR093W].
- H+ [cytoplasm] + Ala-Gly [cytoplasm] => H+ [extracellular] + Ala-Gly [extracellular]. L-alanylglycine transport via proton antiport, encoded by PTR2 [YKR093W].
- H+ [cytoplasm] + Ala-Gly [cytoplasm] <=> H+ [vacuole] + Ala-Gly [vacuole]. L-alanylglycine transport via proton antiport, no gene assigned.
- acetoacetate [extracellular] => acetoacetate [cytoplasm]. Acetoacetate transport via diffusion, encoded by AQR1 [YNL065W].
- acetoacetate [cytoplasm] => acetoacetate [extracellular]. Acetoacetate transport via diffusion, encoded by AQR1 [YNL065W].
- H+ [extracellular] + Ca(2+) [extracellular] => H+ [cytoplasm] + Ca(2+) [cytoplasm]. Ca(2+) transport, encoded by SMF1 [YOL122C].
- H+ [cytoplasm] + Ca(2+) [cytoplasm] => H+ [extracellular] + Ca(2+) [extracellular]. Ca(2+) transport, encoded by SMF1 [YOL122C].
- H+ [extracellular] + Cu2(+) [extracellular] => H+ [cytoplasm] + Cu2(+) [cytoplasm]. Cu2(+) transport, encoded by SMF1 [YOL122C].
- H+ [cytoplasm] + Cu2(+) [cytoplasm] => H+ [extracellular] + Cu2(+) [extracellular]. Cu2(+) transport, encoded by SMF1 [YOL122C].
- S-adenosyl-L-homocysteine [cytoplasm] => S-adenosyl-L-homocysteine [nucleus]. SAM transporting into nucleus, no gene assigned.
- S-adenosyl-L-homocysteine [nucleus] => S-adenosyl-L-homocysteine [cytoplasm]. SAM transporting from nucleus, no gene assigned.
- CTP [cytoplasm] => CTP [nucleus]. CTP transporting into nucleus, no gene assigned.
- CTP [nucleus] => CTP [cytoplasm]. CTP transporting from nucleus, no gene assigned.
- UTP [cytoplasm] => UTP [nucleus]. UTP transporting into nucleus, no gene assigned.
- UTP [nucleus] => UTP [cytoplasm]. UTP transporting from nucleus, no gene assigned.
- Mannose(5)GlucoseNAc(2)-PP-dolichol [cytoplasm] => Mannose(5)GlucoseNAc(2)-PP-dolichol [endoplasmic reticulum]. M5-DLO FLippase, encoded by RFT1 [YBL020W].
- Mannose(5)GlucoseNAc(2)-PP-dolichol [endoplasmic reticulum] => Mannose(5)GlucoseNAc(2)-PP-dolichol [cytoplasm]. M5-DLO FLippase, encoded by RFT1 [YBL020W].
- YER019W_folding [cell envelope] => r_0646_complex [cytoplasm]. r_0646_complex_formation, no gene assigned.
- YER019W_folding [cell envelope] => r_0647_complex [cytoplasm]. r_0647_complex_formation, no gene assigned.
- YER019W_folding [cell envelope] => r_0648_complex [cytoplasm]. r_0648_complex_formation, no gene assigned.
- YER019W_folding [cell envelope] => r_0649_complex [cytoplasm]. r_0649_complex_formation, no gene assigned.
- YER019W_folding [cell envelope] => r_0650_complex [cytoplasm]. r_0650_complex_formation, no gene assigned.
- YER019W_folding [cell envelope] => r_0651_complex [cytoplasm]. r_0651_complex_formation, no gene assigned.
- YER019W_folding [cell envelope] => r_0652_complex [cytoplasm]. r_0652_complex_formation, no gene assigned.
- YER019W_folding [cell envelope] => r_0653_complex [cytoplasm]. r_0653_complex_formation, no gene assigned.
- YER019W_folding [cell envelope] => r_0654_complex [cytoplasm]. r_0654_complex_formation, no gene assigned.
- YER019W_folding [cell envelope] => r_0655_complex [cytoplasm]. r_0655_complex_formation, no gene assigned.
- YCR048W_folding [endoplasmic reticulum membrane] => r_2398_1_complex [cytoplasm]. r_2398_1_complex_formation, no gene assigned.
- YCR048W_folding [endoplasmic reticulum membrane] => r_2399_1_complex [cytoplasm]. r_2399_1_complex_formation, no gene assigned.
- YOR245C_folding [endoplasmic reticulum membrane] => r_2418_complex [cytoplasm]. r_2418_complex_formation, no gene assigned.
- YOR245C_folding [endoplasmic reticulum membrane] => r_2419_complex [cytoplasm]. r_2419_complex_formation, no gene assigned.
- YOR245C_folding [endoplasmic reticulum membrane] => r_2420_complex [cytoplasm]. r_2420_complex_formation, no gene assigned.
- YOR245C_folding [endoplasmic reticulum membrane] => r_2421_complex [cytoplasm]. r_2421_complex_formation, no gene assigned.
- YOR245C_folding [endoplasmic reticulum membrane] => r_2422_complex [cytoplasm]. r_2422_complex_formation, no gene assigned.
- YOR245C_folding [endoplasmic reticulum membrane] => r_2423_complex [cytoplasm]. r_2423_complex_formation, no gene assigned.
- YOR245C_folding [endoplasmic reticulum membrane] => r_2424_complex [cytoplasm]. r_2424_complex_formation, no gene assigned.
- YOR245C_folding [endoplasmic reticulum membrane] => r_2425_complex [cytoplasm]. r_2425_complex_formation, no gene assigned.
- YOR245C_folding [endoplasmic reticulum membrane] => r_2426_complex [cytoplasm]. r_2426_complex_formation, no gene assigned.
- YOR245C_folding [endoplasmic reticulum membrane] => r_2427_complex [cytoplasm]. r_2427_complex_formation, no gene assigned.
- YOR245C_folding [endoplasmic reticulum membrane] => r_2428_complex [cytoplasm]. r_2428_complex_formation, no gene assigned.
- YOR245C_folding [endoplasmic reticulum membrane] => r_2429_complex [cytoplasm]. r_2429_complex_formation, no gene assigned.
- YOR245C_folding [endoplasmic reticulum membrane] => r_2430_complex [cytoplasm]. r_2430_complex_formation, no gene assigned.
- YOR245C_folding [endoplasmic reticulum membrane] => r_2431_complex [cytoplasm]. r_2431_complex_formation, no gene assigned.
- YDR367W_folding [Golgi membrane] + YKL004W_folding [Golgi] => r_3478_complex [cytoplasm]. r_3478_complex_formation, no gene assigned.
- YDR367W_folding [Golgi membrane] + YKL004W_folding [Golgi] => r_3479_complex [cytoplasm]. r_3479_complex_formation, no gene assigned.
- YDR367W_folding [Golgi membrane] + YKL004W_folding [Golgi] => r_3480_complex [cytoplasm]. r_3480_complex_formation, no gene assigned.
- YDR367W_folding [Golgi membrane] + YKL004W_folding [Golgi] => r_3481_complex [cytoplasm]. r_3481_complex_formation, no gene assigned.
- YDR367W_folding [Golgi membrane] + YKL004W_folding [Golgi] => r_3482_complex [cytoplasm]. r_3482_complex_formation, no gene assigned.
- YDR367W_folding [Golgi membrane] + YKL004W_folding [Golgi] => r_3483_complex [cytoplasm]. r_3483_complex_formation, no gene assigned.
- YDR367W_folding [Golgi membrane] + YKL004W_folding [Golgi] => r_3484_complex [cytoplasm]. r_3484_complex_formation, no gene assigned.
- YDR367W_folding [Golgi membrane] + YKL004W_folding [Golgi] => r_3485_complex [cytoplasm]. r_3485_complex_formation, no gene assigned.
- YDR367W_folding [Golgi membrane] + YKL004W_folding [Golgi] => r_3486_complex [cytoplasm]. r_3486_complex_formation, no gene assigned.
- YDR367W_folding [Golgi membrane] + YKL004W_folding [Golgi] => r_3487_complex [cytoplasm]. r_3487_complex_formation, no gene assigned.
- YDR367W_folding [Golgi membrane] + YKL004W_folding [Golgi] => r_3488_complex [cytoplasm]. r_3488_complex_formation, no gene assigned.
- YDR367W_folding [Golgi membrane] + YKL004W_folding [Golgi] => r_3489_complex [cytoplasm]. r_3489_complex_formation, no gene assigned.
- YDR367W_folding [Golgi membrane] + YKL004W_folding [Golgi] => r_3490_complex [cytoplasm]. r_3490_complex_formation, no gene assigned.
- YDR367W_folding [Golgi membrane] + YKL004W_folding [Golgi] => r_3491_complex [cytoplasm]. r_3491_complex_formation, no gene assigned.
- YDR367W_folding [Golgi membrane] + YKL004W_folding [Golgi] => r_3492_complex [cytoplasm]. r_3492_complex_formation, no gene assigned.
- YDR367W_folding [Golgi membrane] + YKL004W_folding [Golgi] => r_3493_complex [cytoplasm]. r_3493_complex_formation, no gene assigned.
- YDR367W_folding [Golgi membrane] + YKL004W_folding [Golgi] => r_3494_complex [cytoplasm]. r_3494_complex_formation, no gene assigned.
- YDR367W_folding [Golgi membrane] + YKL004W_folding [Golgi] => r_3495_complex [cytoplasm]. r_3495_complex_formation, no gene assigned.
- YDR367W_folding [Golgi membrane] + YKL004W_folding [Golgi] => r_3496_complex [cytoplasm]. r_3496_complex_formation, no gene assigned.
- YDR367W_folding [Golgi membrane] + YKL004W_folding [Golgi] => r_3497_complex [cytoplasm]. r_3497_complex_formation, no gene assigned.
- YDR367W_folding [Golgi membrane] + YKL004W_folding [Golgi] => r_3498_complex [cytoplasm]. r_3498_complex_formation, no gene assigned.
- YDR367W_folding [Golgi membrane] + YKL004W_folding [Golgi] => r_3499_complex [cytoplasm]. r_3499_complex_formation, no gene assigned.
- YDR367W_folding [Golgi membrane] + YKL004W_folding [Golgi] => r_3500_complex [cytoplasm]. r_3500_complex_formation, no gene assigned.
- YDR367W_folding [Golgi membrane] + YKL004W_folding [Golgi] => r_3501_complex [cytoplasm]. r_3501_complex_formation, no gene assigned.
- YDR367W_folding [Golgi membrane] + YKL004W_folding [Golgi] => r_3502_complex [cytoplasm]. r_3502_complex_formation, no gene assigned.
- YDR367W_folding [Golgi membrane] + YKL004W_folding [Golgi] => r_3503_complex [cytoplasm]. r_3503_complex_formation, no gene assigned.
- YDR367W_folding [Golgi membrane] + YKL004W_folding [Golgi] => r_3504_complex [cytoplasm]. r_3504_complex_formation, no gene assigned.
- YDR367W_folding [Golgi membrane] + YKL004W_folding [Golgi] => r_3505_complex [cytoplasm]. r_3505_complex_formation, no gene assigned.
- YDR367W_folding [Golgi membrane] + YKL004W_folding [Golgi] => r_3506_complex [cytoplasm]. r_3506_complex_formation, no gene assigned.
- YDR367W_folding [Golgi membrane] + YKL004W_folding [Golgi] => r_3507_complex [cytoplasm]. r_3507_complex_formation, no gene assigned.

Subsystem: Transport